One subsystem of Pp12_14_07_ (auz107/DS_Lab), a genome-scale metabolic model of Pseudomonas putida KT2440: 18 reactions and 9 genes.

1. isoleucine transaminase, EC 2.6.1.42
   2-Oxoglutarate + L-Isoleucine <-> (S)-3-Methyl-2-oxopentanoate + L-Glutamate  (cytoplasm)
   Genes: PP_3511

2. 2-oxoisovalerate dehydrogenase (acylating; 3-methyl-2-oxopentanoate), EC 1.2.1, 1.2.1.25
   (S)-3-Methyl-2-oxopentanoate + CoA + NAD+ -> 2-Methylbutanoyl-CoA + CO2 + NADH  (cytoplasm)
   Genes: (PP_4401 and PP_4402) and PP_4403 and PP_4404

3. acyl-CoA dehydrogenase 2-Methyl-butanoyl-CoA, EC 1.3.99.3
   2-Methylbutanoyl-CoA + FAD -> trans-2-Methylbut-2-enoyl-CoA + FADH2  (cytoplasm)

4. 2-Methylprop-2-enoyl-CoA (2-Methylbut-2-enoyl-CoA), EC 4.2.1.17
   trans-2-Methylbut-2-enoyl-CoA + H2O -> (S)-3-Hydroxy-2-methylbutyryl-CoA  (cytoplasm)

5. 3-hydroxyacyl-CoA dehydrogenase (2-Methylacetoacetyl-CoA), EC 1.1.1.178, 1.1.1.35
   (S)-3-Hydroxy-2-methylbutyryl-CoA + NAD+ <-> 2-Methyl-3-acetoacetyl-CoA + H+ + NADH  (cytoplasm)

6. 2-Methylacetyl-CoA thiolase, EC 2.3.1.16, 2.3.1.9
   2-Methyl-3-acetoacetyl-CoA + CoA -> Acetyl-CoA + Propanoyl-CoA  (cytoplasm)

7. leucine transaminase, EC 2.6.1.42, 2.6.1.6, 2.6.1.67
   2-Oxoglutarate + L-Leucine <-> 4-Methyl-2-oxopentanoate + L-Glutamate  (cytoplasm)
   Genes: PP_3511

8. 2-oxoisovalerate dehydrogenase (acylating; 4-methyl-2-oxopentaoate)
   4-Methyl-2-oxopentanoate + CoA + NAD+ <-> CO2 + Isovaleryl-CoA + NADH  (cytoplasm)
   Genes: (PP_4401 and PP_4402) and PP_4403 and PP_4404

9. 3-Methylbutanoyl-CoA:(acceptor) 2,3-oxidoreductase, EC 1.3.8.4, 1.3.8.7, 1.3.99.10
   FAD + Isovaleryl-CoA -> 3-Methylbut-2-enoyl-CoA + FADH2  (cytoplasm)
   Genes: PP_4064

10. methylcrotonoyl-CoA carboxylase, EC 6.4.1.4
   3-Methylbut-2-enoyl-CoA + ATP + Bicarbonate -> 3-Methylglutaconyl-CoA + ADP + H+ + Phosphate  (cytoplasm)

11. methylglutaconyl-CoA hydratase, EC 4.2.1.18
   3-Methylglutaconyl-CoA + H2O -> Hydroxymethylglutaryl-CoA  (cytoplasm)

12. valine transaminase, EC 2.6.1.42, 2.6.1.6
   2-Oxoglutarate + L-Valine <-> 3-Methyl-2-oxobutanoate + L-Glutamate  (cytoplasm)
   Genes: PP_3511

13. 2-oxoisovalerate dehydrogenase (acylating; 3-methyl-2-oxobutanoate), EC 1.2.1.25
   3-Methyl-2-oxobutanoate + CoA + NAD+ -> CO2 + Isobutyryl-CoA + NADH  (cytoplasm)
   Genes: (PP_4401 and PP_4402) and PP_4403 and PP_4404

14. acyl-CoA dehydrogenase (Isobutiryl-CoA), EC 1.3.99.2
   2 Isobutyryl-CoA + O2 -> 2 2-Methylprop-2-enoyl-CoA + 2 H2O  (cytoplasm)

15. 3-hydroxyacyl-CoA dehydratase (3-hydroxyisobutyryl-CoA) (mitochondria), EC 4.2.1.17
   2-Methylprop-2-enoyl-CoA + H2O -> (S)-3-Hydroxyisobutyryl-CoA  (cytoplasm)

16. 3-hydroxyisobutyryl-CoA hydrolase, mitochondrial, EC 3.1.2.4
   (S)-3-Hydroxyisobutyryl-CoA + H2O -> 3-Hydroxy-2-methylpropanoate + CoA + H+  (cytoplasm)

17. 3-hydroxyisobutyrate dehydrogenase, EC 1.1.1.35
   3-Hydroxy-2-methylpropanoate + NAD+ -> H+ + (S)-Methylmalonate semialdehyde + NADH  (cytoplasm)
   Genes: PP_4666

18. (S)-Methylmalonate semialdehyde:NAD+ oxidoreductase (CoA-propanoylating), EC 1.2.1.27
   CoA + (S)-Methylmalonate semialdehyde + NAD+ -> CO2 + NADH + Propanoyl-CoA  (cytoplasm)
   Genes: PP_0597 or PP_4667

Genes: PP_4666, PP_3511, PP_4064, PP_0597, PP_4667, PP_4401, PP_4402, PP_4403, PP_4404

Subsystem: Valine, leucine and isoleucine degradation